Path2Models BMID000000142622: Inositol phosphate metabolism
Organism: Mycobacterium tuberculosis RGTB423
6 reactions and 7 genes.
The model assigns no subsystems; reactions are grouped by the KEGG pathway of their KEGG reaction, so a group may be only a fragment of its pathway. Arrows are two-way because the pipeline did not curate directions.

1. D-glyceraldehyde-3-phosphate aldose-ketose-isomerase, EC 5.3.1.1
   glycerone phosphate <-> D-glyceraldehyde 3-phosphate  (intracellular)
   Genes: MRGA423_08995
   KEGG R01015

2. 1D-myo-inositol-3-phosphate lyase (isomerizing), EC 5.5.1.4
   beta-D-glucose 6-phosphate(2-) <-> 1D-myo-inositol 3-phosphate(2-)  (intracellular)
   Genes: MRGA423_00280
   KEGG R07324

3. 1D-myo-Inositol 3-phosphate phosphohydrolase, EC 3.1.3.25
   H2O + 1D-myo-inositol 3-phosphate(2-) <-> myo-inositol + phosphate  (intracellular)
   Genes: MRGA423_10000 or MRGA423_16790
   KEGG R01187

4. 1D-myo-Inositol 4-phosphate phosphohydrolase, EC 3.1.3.25
   H2O + 1D-myo-inositol 4-phosphate(2-) <-> myo-inositol + phosphate  (intracellular)
   Genes: MRGA423_10000 or MRGA423_16790
   KEGG R01186

5. 1D-myo-Inositol 1-phosphate phosphohydrolase, EC 3.1.3.25
   H2O + 1D-myo-inositol 1-phosphate(2-) <-> myo-inositol + phosphate  (intracellular)
   Genes: MRGA423_10000 or MRGA423_16790
   KEGG R01185

6. 1-Phosphatidyl-D-myo-inositol inositolphosphohydrolase, EC 3.1.4.3, 4.6.1.13
   H2O + a 1-phosphatidyl-1D-myo-inositol <-> 1,2-diacyl-sn-glycerol + 1D-myo-inositol 1-phosphate(2-)  (intracellular)
   Genes: MRGA423_14610 or MRGA423_14615 or MRGA423_14620
   KEGG R03332